Inositol phosphate metabolism in Citrobacter amalonaticus Y19
Subsystem of AGORA 1.03 Citrobacter amalonaticus Y19, a genome-scale metabolic model of Citrobacter amalonaticus Y19. It holds 4 reactions and 2 genes.

1. Myo-Inositol 1-Phosphatase, EC 3.1.3.25
   H2O + 1D-myo-inositol 1-phosphate(2-) → myo-inositol + phosphate  (cytosol)
   Genes: g.240294.CDS.1503

2. inositol 2 dehydrogenase, EC 1.1.1.18
   myo-inositol + NAD+ → 2-Inosose + H+ + NADH  (cytosol)
   Genes: g.240294.CDS.2371

3. Myo-Inositol 3-Phosphatase, EC 3.1.3.25
   H2O + 1D-myo-inositol 3-phosphate(2-) → myo-inositol + phosphate  (cytosol)
   Genes: g.240294.CDS.1503

4. Myo-Inositol 4-Phosphatase, EC 3.1.3.25
   H2O + 1D-myo-inositol 4-phosphate(2-) → myo-inositol + phosphate  (cytosol)
   Genes: g.240294.CDS.1503